Path2Models BMID000000142288: Glycolysis / Gluconeogenesis
Organism: Riemerella anatipestifer RA-CH-1
31 reactions and 23 genes.
The model assigns no subsystems; reactions are grouped by the KEGG pathway of their KEGG reaction, so a group may be only a fragment of its pathway. Arrows are two-way because the pipeline did not curate directions.

reaction | equation | compartment | EC | gene rule | PMID
MNXR2184_i: D-fructose-1,6-bisphosphate D-glyceraldehyde-3-phosphate-lyase (glycerone-phosphate-forming) | D-fructofuranose 1,6-bisphosphate(4-) <=> D-glyceraldehyde 3-phosphate + glycerone phosphate | intracellular | 4.1.2.13 | B739_0956 | -
MNXR2549_i: D-glyceraldehyde-3-phosphate:NAD+ oxidoreductase (phosphorylating) | H(+) + NADH(2-) + 3-phosphonato-D-glyceroyl phosphate(4-) <=> D-glyceraldehyde 3-phosphate + NAD(+) + phosphate | intracellular | 1.2.1.12, 1.2.1.13, 1.2.1.59 | B739_1345 | -
MNXR5115_i: D-glyceraldehyde-3-phosphate aldose-ketose-isomerase | glycerone phosphate <=> D-glyceraldehyde 3-phosphate | intracellular | 5.3.1.1 | B739_1823 | -
MNXR2550_i: D-glyceraldehyde-3-phosphate:NADP+ oxidoreductase (phosphorylating) | H(+) + 3-phosphonato-D-glyceroyl phosphate(4-) + NADPH <=> NADP(+) + D-glyceraldehyde 3-phosphate + phosphate | intracellular | 1.2.1.13, 1.2.1.59 | B739_1345 | -
MNXR60456_i: enzyme N6-(dihydrolipoyl)lysine:NAD+ oxidoreductase | H(+) + NADH(2-) + Enzyme N6-(lipoyl)lysine <=> dihydrolipoylprotein + NAD(+) | intracellular | 1.8.1.4 | B739_1214 or B739_1540 or B739_1611 or B739_1612 or B739_1747 or B739_0109 or B739_0110 or B739_1350 | -
MNXR15075_i: acetyl-CoA:enzyme N6-(dihydrolipoyl)lysine S-acetyltransferase | dihydrolipoylprotein + acetyl-CoA(4-) <=> CoA + [Dihydrolipoyllysine-residue acetyltransferase] S-acetyldihydrolipoyllysine | intracellular | 2.3.1.12 | B739_0110 or B739_0109 or B739_1214 or B739_1350 or B739_1540 | -
MNXR59470_i: R03270 | H(+) + [Dihydrolipoyllysine-residue acetyltransferase] S-acetyldihydrolipoyllysine + Thiamine diphosphate <=> 2-Hydroxyethyl-ThPP + Enzyme N6-(lipoyl)lysine | intracellular | 1.2.4.1 | B739_0109 or B739_1350 or B739_0110 or B739_1214 or B739_1540 | -
MNXR59103_i: pyruvate:thiamin diphosphate acetaldehydetransferase (decarboxylating) | H(+) + H(+) + pyruvate + Thiamine diphosphate <=> CO(2) + 2-Hydroxyethyl-ThPP | intracellular | 1.2.4.1, 2.2.1.6, 4.1.1.1 | B739_0109 or B739_1350 or B739_0110 or B739_1214 or B739_1540 | -
MNXR4383_i: ATP:oxaloacetate carboxy-lyase (transphosphorylating;phosphoenolpyruvate-forming) | CO(2) + ADP + phosphoenolpyruvate <=> ATP + oxaloacetate | intracellular | 4.1.1.49 | B739_0784 | -
MNXR55831_i: GTP:oxaloacetate carboxy-lyase (adding GTP;phosphoenolpyruvate-forming) | H(+) + oxaloacetate + GTP <=> CO(2) + GDP(2-) + phosphoenolpyruvate | intracellular | 4.1.1.32 | B739_0784 | -
MNXR56605_i: pyruvate:ferredoxin 2-oxidoreductase (CoA-acetylating) | H(+) + CO(2) + reduced ferredoxin + acetyl-CoA(4-) <=> CoA + oxidized ferredoxin + pyruvate | intracellular | 1.2.7.-, 1.2.7.1 | B739_0109 or B739_0110 or B739_1214 or B739_1350 or B739_1540 | -
MNXR4545_i: ATP:pyruvate 2-O-phosphotransferase | pyruvate + ATP <=> H(+) + ADP + phosphoenolpyruvate | intracellular | 2.7.1.40 | B739_0914 or B739_0154 | -
MNXR1898_i: 2-phospho-D-glycerate hydro-lyase (phosphoenolpyruvate-forming) | H2O + phosphoenolpyruvate <=> 2-phospho-D-glycerate | intracellular | 4.2.1.11 | B739_0997 | -
MNXR4195_i: 2-Phospho-D-glycerate 2,3-phosphomutase | 3-phospho-D-glycerate <=> 2-phospho-D-glycerate | intracellular | 5.4.2.1, 5.4.2.4 | B739_1910 | -
MNXR57656_i: ITP:oxaloacetate carboxy-lyase (adding ITP; phosphoenolpyruvate-forming) | H(+) + CO(2) + phosphoenolpyruvate + IDP <=> ITP(3-) + oxaloacetate | intracellular | 4.1.1.32, 4.1.1.49 | B739_0784 | -
MNXR39694_i: ATP:D-fructose-6-phosphate 1-phosphotransferase | H(+) + D-fructofuranose 1,6-bisphosphate(4-) + ADP <=> ATP + beta-D-fructofuranose 6-phosphate(2-) | intracellular | 2.7.1.11 | B739_1344 or B739_1318 | -
MNXR39683_i: D-Fructose-1,6-bisphosphate 1-phosphohydrolase | H2O + D-fructofuranose 1,6-bisphosphate(4-) <=> beta-D-fructofuranose 6-phosphate(2-) + phosphate | intracellular | 3.1.3.11 | B739_1318 or B739_1344 | -
MNXR35757_i: alpha-D-Glucose 6-phosphate ketol-isomerase | beta-D-fructofuranose 6-phosphate(2-) <=> alpha-D-glucose 6-phosphate(2-) | intracellular | 5.3.1.9 | B739_1120 | -
MNXR6501_i: alpha-D-Glucose 6-phosphate ketol-isomerase | alpha-D-glucose 6-phosphate(2-) <=> beta-D-glucose 6-phosphate(2-) | intracellular | 5.1.3.15, 5.3.1.9 | B739_1120 | -
MNXR31472_i: D-glucose-6-phosphate aldose-ketose-isomerase | beta-D-fructofuranose 6-phosphate(2-) <=> beta-D-glucose 6-phosphate(2-) | intracellular | 5.3.1.9 | B739_1120 | -
MNXR5673_i: ATP:beta-D-glucose 6-phosphotransferase | H(+) + beta-D-glucose 6-phosphate(2-) + ADP <=> beta-D-glucose + ATP | intracellular | 2.7.1.1, 2.7.1.2 | B739_0320 or B739_0535 | -
MNXR14975_i: Polyphosphate:D-glucose 6-phosphotransferase | beta-D-glucose + an oligophosphate <=> an oligophosphate + beta-D-glucose 6-phosphate(2-) | intracellular | 2.7.1.63 | B739_0320 or B739_0535 | -
MNXR14977_i: Polyphosphate:D-glucose 6-phosphotransferase | an oligophosphate + alpha-D-glucose <=> an oligophosphate + alpha-D-glucose 6-phosphate(2-) | intracellular | 2.7.1.63 | B739_0320 or B739_0535 | -
MNXR14890_i: ATP:alpha-D-glucose 6-phosphotransferase | H(+) + alpha-D-glucose 6-phosphate(2-) + ADP <=> ATP + alpha-D-glucose | intracellular | 2.7.1.1, 2.7.1.2 | B739_0320 or B739_0535 | -
MNXR14892_i: alpha-D-Glucose 6-phosphate phosphohydrolase | H2O + alpha-D-glucose 6-phosphate(2-) <=> phosphate + alpha-D-glucose | intracellular | 3.1.3.9 | B739_0320 or B739_0535 | -
MNXR18584_i: ADP:D-glucose 6-phosphotransferase | H(+) + AMP + alpha-D-glucose 6-phosphate(2-) <=> ADP + alpha-D-glucose | intracellular | 2.7.1.147 | B739_0320 or B739_0535 | -
MNXR18585_i: ADP:D-glucose 6-phosphotransferase | H(+) + AMP + beta-D-glucose 6-phosphate(2-) <=> beta-D-glucose + ADP | intracellular | 2.7.1.147 | B739_0320 or B739_0535 | -
MNXR39702_i: ADP:D-fructose-6-phosphate 1-phosphotransferase | H(+) + AMP + D-fructofuranose 1,6-bisphosphate(4-) <=> ADP + beta-D-fructofuranose 6-phosphate(2-) | intracellular | 2.7.1.146 | B739_1318 or B739_1344 | -
MNXR4189_i: ATP:3-phospho-D-glycerate 1-phosphotransferase | 3-phosphonato-D-glyceroyl phosphate(4-) + ADP <=> 3-phospho-D-glycerate + ATP | intracellular | 2.7.2.3 | B739_0797 | -
MNXR453_i: Acetate:CoA ligase (AMP-forming) | diphosphate(3-) + AMP + acetyl-CoA(4-) <=> CoA + acetate + ATP | intracellular | 6.2.1.1 | B739_1769 | -
MNXR9724_i: Acetate:CoA ligase (ADP-forming) | CoA + acetate + ATP <=> acetyl-CoA(4-) + ADP + phosphate | intracellular | 6.2.1.13 | B739_1769 | -